Cardiolipin Biosynthesis CL(i-12:0/i-16:0/i-19:0/a-15:0)[rac] (SMP0442908)

Organism: Homo sapiens
Category: Metabolite Pathway / Metabolic

Summary
Cardiolipin (CL) is an important component of the inner mitochondrial membrane where it constitutes about 20% of the total lipid composition. It is essential for the optimal function of numerous enzymes that are involved in mitochondrial energy metabolism (Wikipedia). Cardiolipin biosynthesis occurs mainly in the mitochondria, but there also exists an alternative synthesis route for CDP-diacylglycerol that takes place in the endoplasmic reticulum. This second route may supplement this pathway. All membrane-localized enzymes are coloured dark green in the image. First, dihydroxyacetone phosphate (or glycerone phosphate) from glycolysis is used by the cytosolic enzyme glycerol-3-phosphate dehydrogenase [NAD(+)] to synthesize sn-glycerol 3-phosphate. Second, the mitochondrial outer membrane enzyme glycerol-3-phosphate acyltransferase esterifies an acyl-group to the sn-1 position of sn-glycerol 3-phosphate to form 1-acyl-sn-glycerol 3-phosphate (lysophosphatidic acid or LPA). Third, the enzyme 1-acyl-sn-glycerol-3-phosphate acyltransferase converts LPA into phosphatidic acid (PA or 1,2-diacyl-sn-glycerol 3-phosphate) by esterifying an acyl-group to the sn-2 position of the glycerol backbone. PA is then transferred to the inner mitochondrial membrane to continue cardiolipin synthesis. Fourth, magnesium-dependent phosphatidate cytidylyltransferase catalyzes the conversion of PA into CDP-diacylglycerol. Fifth, CDP-diacylglycerol--glycerol-3-phosphate 3-phosphatidyltransferase synthesizes phosphatidylglycerophosphate (PGP). Sixth, phosphatidylglycerophosphatase and protein-tyrosine phosphatase dephosphorylates PGP to form phosphatidylglycerol (PG). Last, cardiolipin synthase catalyzes the synthesis of cardiolipin by transferring a phosphatidyl group from a second CDP-diacylglycerol to PG. It requires a divalent metal cation cofactor.

References
PMID 16678169, PMID 21173190, PMID 22409430, PMID 16460752, PMID 24549054, PMID 7772607, PMID 14702039, PMID 17974005